One subsystem of Ralstonia solanacearum (kerima01/FluxAnalysis_Ralstonia), a genome-scale metabolic model of Ralstonia solanacearum: 4 reactions and 6 genes.

reaction | equation | compartment | EC | gene rule | PMID
3 Methylbutanoyl CoA acceptor 2 3 oxidoreductase | FAD + 3 Methylbutanoyl CoA -> FADH2 + 3 Methylbut 2 enoyl CoA | cytoplasm | - | RSc0279 or RSc0274 | -
methylcrotonoyl CoA carboxylase | Bicarbonate + ATP + 3 Methylbut 2 enoyl CoA -> Phosphate + proton H + ADP + 3 Methylglutaconyl CoA | cytoplasm | 6.4.1.4 | RSc0269 and RSc0265 | -
methylglutaconyl CoA hydratase | H2O + 3 Methylglutaconyl CoA <-> Hydroxymethylglutaryl_CoA | cytoplasm | 4.2.1.18 | RSc0267 | -
hydroxymethylglutaryl CoA lyase | Hydroxymethylglutaryl_CoA -> Acetoacetate + Acetyl_CoA | cytoplasm | 4.1.3.4 | RSc0261 | -

Subsystem: Leucine degradation